One subsystem of Diaphorobacter-nitroreducens (paromita98/RECONSTRUCTION-OF-GENOME-SCALE-METABOLIC-MODEL), a genome-scale metabolic model of Diaphorobacter nitroreducens: 48 reactions and 13 genes.

- (R)-3-Hydroxybutanoyl-[acyl-carrier protein] -> H2O + But-2-enoyl-[acyl-carrier protein] in the cytosol. (3R)-3-Hydroxybutanoyl-[acyl-carrier-protein] hydro-lyase (EC 4.2.1.59, 4.2.1.58, 4.2.1.60, 4.2.1.61), encoded by NZ_CP016278_1_1669303_1668869 or NZ_CP016278_1_2683943_2683434. KEGG R04428; MetaNetX MNXR94886.
- (R)-3-Hydroxyacyl-[acyl-carrier protein] <-> H2O + But-2-enoyl-[acyl-carrier protein] in the cytosol. 3-hydroxyacyl-[acyl-carrier-protein] dehydratase (n-C4:0) (EC 4.2.1.59, 4.2.1.58, 4.2.1.60, 4.2.1.61), encoded by NZ_CP016278_1_1669303_1668869 or NZ_CP016278_1_2683943_2683434.
- D-3-Hydroxyhexanoyl-[acp] <-> H2O + (2E)-Hexenoyl-[acp] in the cytosol. (3R)-3-Hydroxybutanoyl-[acyl-carrier-protein] hydro-lyase (EC 2.3.1.86), encoded by NZ_CP016278_1_1669303_1668869 or NZ_CP016278_1_2143657_2142218 or NZ_CP016278_1_2519788_2518397 or NZ_CP016278_1_2683943_2683434 or NZ_CP016278_1_291452_293074 or NZ_CP016278_1_3121059_3119557 or NZ_CP016278_1_3744512_3746128 or NZ_CP016278_1_676449_678056. KEGG R04954; MetaNetX MNXR94887.
- H+ + NADPH + (2E)-Hexenoyl-[acp] -> NADP + Hexanoyl-ACP in the cytosol. Hexanoyl-[acyl-carrier protein]:oxoacyl- and enoyl-reducing and thioester-hydrolysing) (EC 2.3.1.86, 2.3.1.85), encoded by NZ_CP016278_1_2143657_2142218 or NZ_CP016278_1_2519788_2518397 or NZ_CP016278_1_291452_293074 or NZ_CP016278_1_3121059_3119557 or NZ_CP016278_1_3744512_3746128 or NZ_CP016278_1_676449_678056. KEGG R04956; MetaNetX MNXR109247.
- H+ + Hexanoyl-ACP + Malonyl-acyl-carrierprotein- -> CO2 + 3-oxooctanoyl-acp + ACP in the cytosol. hexanoyl-[acyl-carrier protein]:malonyl-[acyl-carrier-protein] C-acyltransferase (decarboxylating) (EC 2.3.1.180), encoded by NZ_CP016278_1_129987_130961 or NZ_CP016278_1_133138_134355 or NZ_CP016278_1_1539535_1540794 or NZ_CP016278_1_2143657_2142218 or NZ_CP016278_1_2519788_2518397 or NZ_CP016278_1_2683407_2682199 or NZ_CP016278_1_291452_293074 or NZ_CP016278_1_3121059_3119557 or NZ_CP016278_1_3744512_3746128 or NZ_CP016278_1_676449_678056. KEGG R04957; MetaNetX MNXR109248.
- NADP + (R)-3-Hydroxyoctanoyl-[acyl-carrier protein] <-> H+ + NADPH + 3-oxooctanoyl-acp in the cytosol. (3R)-3-Hydroxyoctanoyl-[acyl-carrier-protein]:NADP+ oxidoreductase (EC 2.3.1.86), encoded by NZ_CP016278_1_131972_132709 or NZ_CP016278_1_2143657_2142218 or NZ_CP016278_1_2519788_2518397 or NZ_CP016278_1_291452_293074 or NZ_CP016278_1_3121059_3119557 or NZ_CP016278_1_3744512_3746128 or NZ_CP016278_1_676449_678056. KEGG R04536; MetaNetX MNXR94953.
- R-3-hydroxypalmitoyl-acyl-carrierprotein- <-> H2O + (2E)-Hexadecenoyl-[acp] in the cytosol. (3R)-3-Hydroxypalmitoyl-[acyl-carrier-protein] hydro-lyase (EC 2.3.1.86), encoded by NZ_CP016278_1_1669303_1668869 or NZ_CP016278_1_2143657_2142218 or NZ_CP016278_1_2519788_2518397 or NZ_CP016278_1_2683943_2683434 or NZ_CP016278_1_291452_293074 or NZ_CP016278_1_3121059_3119557 or NZ_CP016278_1_3744512_3746128 or NZ_CP016278_1_676449_678056. KEGG R04544; MetaNetX MNXR94881.
- H+ + NADPH + (2E)-Hexadecenoyl-[acp] <-> NADP + Palmitoyl-ACP in the cytosol. trans hexadecenoyl-[acp] reductase (NADPH, B-specific) (EC 1.3.1.39, 1.3.1.10), no gene assigned.
- H+ + Malonyl-acyl-carrierprotein- + Palmitoyl-ACP -> CO2 + ACP + 3-Oxooctadecanoyl-[acyl-carrier protein] in the cytosol. 3-oxoacyl-[acyl-carrier-protein] synthase (n-C18:0) (EC 2.3.1.41), encoded by NZ_CP016278_1_133138_134355 or NZ_CP016278_1_1539535_1540794 or NZ_CP016278_1_2683407_2682199.
- H+ + NADPH + 3-Oxooctadecanoyl-[acyl-carrier protein] <-> NADP + R-3-Hydroxyoctadecanoyl-acyl-carrierprotein- in the cytosol. 3-oxoacyl-[acyl-carrier-protein] reductase (n-C18:0) (EC 1.1.1.100), encoded by NZ_CP016278_1_131972_132709.
- R-3-Hydroxyoctadecanoyl-acyl-carrierprotein- -> H2O + trans-octadec-2-enoyl-[acyl-carrier protein] in the cytosol. 3-hydroxyacyl-[acyl-carrier-protein] dehydratase (n-C18:0) (EC 4.2.1.59, 4.2.1.58, 4.2.1.60, 4.2.1.61), encoded by NZ_CP016278_1_1669303_1668869 or NZ_CP016278_1_2683943_2683434. KEGG R07764; MetaNetX MNXR94883.
- (R)-3-Hydroxyoctanoyl-[acyl-carrier protein] -> H2O + (2E)-Octenoyl-[acp] in the cytosol. (3R)-3-Hydroxybutanoyl-[acyl-carrier-protein] hydro-lyase (EC 2.3.1.86), encoded by NZ_CP016278_1_1669303_1668869 or NZ_CP016278_1_2143657_2142218 or NZ_CP016278_1_2519788_2518397 or NZ_CP016278_1_2683943_2683434 or NZ_CP016278_1_291452_293074 or NZ_CP016278_1_3121059_3119557 or NZ_CP016278_1_3744512_3746128 or NZ_CP016278_1_676449_678056. KEGG R04537; MetaNetX MNXR94888.
- H+ + NADPH + (2E)-Octenoyl-[acp] -> NADP + Octanoyl-ACP in the cytosol. Octanoyl-[acyl-carrier protein]:malonyl-CoA C-acyltransferase(decarboxylating, oxoacyl- and enoyl-reducing and thioester-hydrolysing) (EC 2.3.1.86, 2.3.1.85), encoded by NZ_CP016278_1_2143657_2142218 or NZ_CP016278_1_2519788_2518397 or NZ_CP016278_1_291452_293074 or NZ_CP016278_1_3121059_3119557 or NZ_CP016278_1_3744512_3746128 or NZ_CP016278_1_676449_678056. KEGG R04959; MetaNetX MNXR109250.
- H+ + Octanoyl-ACP + Malonyl-acyl-carrierprotein- -> CO2 + 3-oxodecanoyl-acp + ACP in the cytosol. Octanoyl-[acyl-carrier protein]:malonyl-[acyl-carrier-protein] C-acyltransferase (decarboxylating) (EC 2.3.1.180), encoded by NZ_CP016278_1_129987_130961 or NZ_CP016278_1_133138_134355 or NZ_CP016278_1_1539535_1540794 or NZ_CP016278_1_2143657_2142218 or NZ_CP016278_1_2519788_2518397 or NZ_CP016278_1_2683407_2682199 or NZ_CP016278_1_291452_293074 or NZ_CP016278_1_3121059_3119557 or NZ_CP016278_1_3744512_3746128 or NZ_CP016278_1_676449_678056. KEGG R04960; MetaNetX MNXR109251.
- H+ + NADPH + 3-oxodecanoyl-acp -> NADP + (R)-3-Hydroxydecanoyl-[acyl-carrier protein] in the cytosol. (3R)-3-Hydroxydecanoyl-[acyl-carrier-protein]:NADP+ oxidoreductase (EC 2.3.1.86), encoded by NZ_CP016278_1_131972_132709 or NZ_CP016278_1_2143657_2142218 or NZ_CP016278_1_2519788_2518397 or NZ_CP016278_1_291452_293074 or NZ_CP016278_1_3121059_3119557 or NZ_CP016278_1_3744512_3746128 or NZ_CP016278_1_676449_678056. KEGG R04534; MetaNetX MNXR94941.
- (R)-3-Hydroxydecanoyl-[acyl-carrier protein] <-> H2O + (2E)-Decenoyl-[acp] in the cytosol. (3R)-3-Hydroxybutanoyl-[acyl-carrier-protein] hydro-lyase (EC 2.3.1.86), encoded by NZ_CP016278_1_1669303_1668869 or NZ_CP016278_1_2143657_2142218 or NZ_CP016278_1_2519788_2518397 or NZ_CP016278_1_2683943_2683434 or NZ_CP016278_1_291452_293074 or NZ_CP016278_1_3121059_3119557 or NZ_CP016278_1_3744512_3746128 or NZ_CP016278_1_676449_678056. KEGG R04535; MetaNetX MNXR94876.
- HMA <-> H2O + (2E)-Tetradecenoyl-[acp] in the cytosol. (3R)-3-Hydroxypalmitoyl-[acyl-carrier-protein] hydro-lyase (EC 2.3.1.86), encoded by NZ_CP016278_1_1669303_1668869 or NZ_CP016278_1_2143657_2142218 or NZ_CP016278_1_2519788_2518397 or NZ_CP016278_1_2683943_2683434 or NZ_CP016278_1_291452_293074 or NZ_CP016278_1_3121059_3119557 or NZ_CP016278_1_3744512_3746128 or NZ_CP016278_1_676449_678056. KEGG R04568; MetaNetX MNXR94879.
- NADP + R-3-hydroxypalmitoyl-acyl-carrierprotein- <-> H+ + NADPH + 3-oxohexadecanoyl-acp in the cytosol. (3R)-3-Hydroxypalmitoyl-[acyl-carrier-protein]:NADP+ oxidoreductase (EC 2.3.1.86), encoded by NZ_CP016278_1_131972_132709 or NZ_CP016278_1_2143657_2142218 or NZ_CP016278_1_2519788_2518397 or NZ_CP016278_1_291452_293074 or NZ_CP016278_1_3121059_3119557 or NZ_CP016278_1_3744512_3746128 or NZ_CP016278_1_676449_678056. KEGG R04543; MetaNetX MNXR94946.
- NADP + D-3-Hydroxyhexanoyl-[acp] <-> H+ + NADPH + 3-Oxohexanoyl-[acp] in the cytosol. (3R)-3-Hydroxyhexanoyl-[acyl-carrier-protein]:NADP+ oxidoreductase (EC 2.3.1.86), encoded by NZ_CP016278_1_131972_132709 or NZ_CP016278_1_2143657_2142218 or NZ_CP016278_1_2519788_2518397 or NZ_CP016278_1_291452_293074 or NZ_CP016278_1_3121059_3119557 or NZ_CP016278_1_3744512_3746128 or NZ_CP016278_1_676449_678056. KEGG R04953; MetaNetX MNXR94952.
- NADP + (R)-3-Hydroxybutanoyl-[acyl-carrier protein] <-> H+ + NADPH + Acetoacetyl-ACP in the cytosol. (3R)-3-Hydroxybutanoyl-[acyl-carrier protein]:NADP+ oxidoreductase (EC 2.3.1.86), encoded by NZ_CP016278_1_131972_132709 or NZ_CP016278_1_2143657_2142218 or NZ_CP016278_1_2519788_2518397 or NZ_CP016278_1_291452_293074 or NZ_CP016278_1_3121059_3119557 or NZ_CP016278_1_3744512_3746128 or NZ_CP016278_1_676449_678056. KEGG R04533; MetaNetX MNXR94951.
- NADP + D-3-Hydroxydodecanoyl-[acp] <-> H+ + NADPH + 3-oxododecanoyl-acp in the cytosol. (3R)-3-Hydroxydodecanoyl-[acyl-carrier-protein]:NADP+ oxidoreductase (EC 2.3.1.86), encoded by NZ_CP016278_1_131972_132709 or NZ_CP016278_1_2143657_2142218 or NZ_CP016278_1_2519788_2518397 or NZ_CP016278_1_291452_293074 or NZ_CP016278_1_3121059_3119557 or NZ_CP016278_1_3744512_3746128 or NZ_CP016278_1_676449_678056. KEGG R04964; MetaNetX MNXR94942.
- NADP + HMA <-> H+ + NADPH + 3-oxotetradecanoyl-acp in the cytosol. (3R)-3-Hydroxytetradecanoyl-[acyl-carrier-protein]:NADP+ oxidoreductase (EC 2.3.1.86), encoded by NZ_CP016278_1_131972_132709 or NZ_CP016278_1_2143657_2142218 or NZ_CP016278_1_2519788_2518397 or NZ_CP016278_1_291452_293074 or NZ_CP016278_1_3121059_3119557 or NZ_CP016278_1_3744512_3746128 or NZ_CP016278_1_676449_678056. KEGG R04566; MetaNetX MNXR94944.
- H+ + Myristoyl-ACP + Malonyl-acyl-carrierprotein- -> CO2 + 3-oxohexadecanoyl-acp + ACP in the cytosol. Tetradecanoyl-[acyl-carrier protein]:malonyl-[acyl-carrier-protein] C-acyltransferase (decarboxylating) (EC 2.3.1.180), encoded by NZ_CP016278_1_129987_130961 or NZ_CP016278_1_133138_134355 or NZ_CP016278_1_1539535_1540794 or NZ_CP016278_1_2143657_2142218 or NZ_CP016278_1_2519788_2518397 or NZ_CP016278_1_2683407_2682199 or NZ_CP016278_1_291452_293074 or NZ_CP016278_1_3121059_3119557 or NZ_CP016278_1_3744512_3746128 or NZ_CP016278_1_676449_678056. KEGG R04968; MetaNetX MNXR109257.
- H+ + Butyryl-ACP + Malonyl-acyl-carrierprotein- -> CO2 + 3-Oxohexanoyl-[acp] + ACP in the cytosol. butyryl-[acyl-carrier protein]:malonyl-[acyl-carrier-protein] C-acyltransferase (decarboxylating) (EC 2.3.1.180), encoded by NZ_CP016278_1_129987_130961 or NZ_CP016278_1_133138_134355 or NZ_CP016278_1_1539535_1540794 or NZ_CP016278_1_2143657_2142218 or NZ_CP016278_1_2519788_2518397 or NZ_CP016278_1_2683407_2682199 or NZ_CP016278_1_291452_293074 or NZ_CP016278_1_3121059_3119557 or NZ_CP016278_1_3744512_3746128 or NZ_CP016278_1_676449_678056. KEGG R04952; MetaNetX MNXR109245.
- H+ + Decanoyl-ACP + Malonyl-acyl-carrierprotein- -> CO2 + 3-oxododecanoyl-acp + ACP in the cytosol. Decanoyl-[acyl-carrier protein]:malonyl-[acyl-carrier-protein] C-acyltransferase (decarboxylating) (EC 2.3.1.180), encoded by NZ_CP016278_1_129987_130961 or NZ_CP016278_1_133138_134355 or NZ_CP016278_1_1539535_1540794 or NZ_CP016278_1_2143657_2142218 or NZ_CP016278_1_2519788_2518397 or NZ_CP016278_1_2683407_2682199 or NZ_CP016278_1_291452_293074 or NZ_CP016278_1_3121059_3119557 or NZ_CP016278_1_3744512_3746128 or NZ_CP016278_1_676449_678056. KEGG R04963; MetaNetX MNXR109254.
- H+ + NADPH + (2E)-Dodecenoyl-[acp] -> NADP + Dodecanoyl-ACP in the cytosol. Dodecanoyl-[acyl-carrier protein]: malonyl-CoA C-acyltransferase(decarboxylating, oxoacyl- and enoyl-reducing and thioester-hydrolysing) (EC 2.3.1.86, 2.3.1.85), encoded by NZ_CP016278_1_2143657_2142218 or NZ_CP016278_1_2519788_2518397 or NZ_CP016278_1_291452_293074 or NZ_CP016278_1_3121059_3119557 or NZ_CP016278_1_3744512_3746128 or NZ_CP016278_1_676449_678056. KEGG R04725; MetaNetX MNXR109081.
- H+ + Dodecanoyl-ACP + Malonyl-acyl-carrierprotein- -> CO2 + 3-oxotetradecanoyl-acp + ACP in the cytosol. dodecanoyl-[acyl-carrier-protein]:malonyl-[acyl-carrier-protein] C-acyltransferase (decarboxylating) (EC 2.3.1.180), encoded by NZ_CP016278_1_129987_130961 or NZ_CP016278_1_133138_134355 or NZ_CP016278_1_1539535_1540794 or NZ_CP016278_1_2143657_2142218 or NZ_CP016278_1_2519788_2518397 or NZ_CP016278_1_2683407_2682199 or NZ_CP016278_1_291452_293074 or NZ_CP016278_1_3121059_3119557 or NZ_CP016278_1_3744512_3746128 or NZ_CP016278_1_676449_678056. KEGG R04726; MetaNetX MNXR109082.
- H+ + NADPH + trans-2,3-Dehydroacyl-[acyl-carrier protein] -> NADP + Acyl-[acyl-carrier protein] in the cytosol. Acyl-[acyl-carrier protein]:NADP+ oxidoreductase (A-specific) (EC 1.3.1.39, 1.3.1.10), no gene assigned. KEGG R01404; MetaNetX MNXR106971.
- R-3-hydroxypalmitoyl-acyl-carrierprotein- <-> H2O + 2-Hexadecenoyl-[acyl-carrier protein] in the cytosol. (3R)-3-Hydroxypalmitoyl-[acyl-carrier protein] hydro-lyase (EC 4.2.1.59, 4.2.1.58, 4.2.1.60, 4.2.1.61), encoded by NZ_CP016278_1_1669303_1668869 or NZ_CP016278_1_2683943_2683434.
- H+ + Malonyl-acyl-carrierprotein- + cis-dec-3-enoyl-[acyl-carrier protein] -> CO2 + ACP + 3-oxo-cis-dodec-5-enoyl-[acyl-carrier protein] in the cytosol. 3-oxoacyl-[acyl-carrier-protein] synthase (n-C12:1) (EC 2.3.1.41), encoded by NZ_CP016278_1_133138_134355 or NZ_CP016278_1_1539535_1540794 or NZ_CP016278_1_2683407_2682199.
- H+ + NADPH + 3-oxo-cis-dodec-5-enoyl-[acyl-carrier protein] <-> NADP + (R)-3-hydroxy-cis-dodec-5-enoyl-[acyl-carrier protein] in the cytosol. 3-oxoacyl-[acyl-carrier-protein] reductase (n-C12:1) (EC 1.1.1.100), encoded by NZ_CP016278_1_131972_132709.
- (R)-3-hydroxy-cis-dodec-5-enoyl-[acyl-carrier protein] -> H2O + trans-3-cis-5-dodecenoyl-[acyl-carrier protein] in the cytosol. 3-hydroxyacyl-[acyl-carrier-protein] dehydratase (n-C12:1) (EC 4.2.1.59, 4.2.1.58, 4.2.1.60, 4.2.1.61), encoded by NZ_CP016278_1_1669303_1668869 or NZ_CP016278_1_2683943_2683434.
- H+ + Malonyl-acyl-carrierprotein- + cis-dodec-5-enoyl-[acyl-carrier protein] -> CO2 + ACP + 3-oxo-cis-myristol-7-eoyl-[acyl-carrier protein] in the cytosol. 3-oxoacyl-[acyl-carrier-protein] synthase (n-C14:1) (EC 2.3.1.41), encoded by NZ_CP016278_1_133138_134355 or NZ_CP016278_1_1539535_1540794 or NZ_CP016278_1_2683407_2682199.
- H+ + NADPH + 3-oxo-cis-myristol-7-eoyl-[acyl-carrier protein] <-> NADP + (R)-3-hydroxy-cis-myristol-7-eoyl-[acyl-carrier protein] in the cytosol. 3-oxoacyl-[acyl-carrier-protein] reductase (n-C14:1) (EC 1.1.1.100), encoded by NZ_CP016278_1_131972_132709.
- (R)-3-hydroxy-cis-myristol-7-eoyl-[acyl-carrier protein] -> H2O + trans-3-cis-7-myristoleoyl-[acyl-carrier protein] in the cytosol. 3-hydroxyacyl-[acyl-carrier-protein] dehydratase (n-C14:1) (EC 4.2.1.59, 4.2.1.58, 4.2.1.60, 4.2.1.61), encoded by NZ_CP016278_1_1669303_1668869 or NZ_CP016278_1_2683943_2683434.
- H+ + Malonyl-acyl-carrierprotein- + Tetradecenoyl-ACP -> CO2 + ACP + 3-oxo-cis-palm-9-eoyl-[acyl-carrier protein] in the cytosol. 3-oxoacyl-[acyl-carrier-protein] synthase (n-C16:1) (EC 2.3.1.41), encoded by NZ_CP016278_1_133138_134355 or NZ_CP016278_1_1539535_1540794 or NZ_CP016278_1_2683407_2682199.
- H+ + NADPH + 3-oxo-cis-palm-9-eoyl-[acyl-carrier protein] <-> NADP + (R)-3-hydroxy-cis-palm-9-eoyl-[acyl-carrier protein] in the cytosol. 3-oxoacyl-[acyl-carrier-protein] reductase (n-C16:1) (EC 1.1.1.100), encoded by NZ_CP016278_1_131972_132709.
- (R)-3-hydroxy-cis-palm-9-eoyl-[acyl-carrier protein] -> H2O + trans-3-cis-9-palmitoleoyl-[acyl-carrier protein] in the cytosol. 3-hydroxyacyl-[acyl-carrier-protein] dehydratase (n-C16:1) (EC 4.2.1.59, 4.2.1.58, 4.2.1.60, 4.2.1.61), encoded by NZ_CP016278_1_1669303_1668869 or NZ_CP016278_1_2683943_2683434.
- H+ + Malonyl-acyl-carrierprotein- + Hexadecenoyl-ACP -> CO2 + ACP + 3-oxo-cis-vacc-11-enoyl-[acyl-carrier protein] in the cytosol. 3-oxoacyl-[acyl-carrier-protein] synthase (n-C18:1) (EC 2.3.1.41), encoded by NZ_CP016278_1_133138_134355 or NZ_CP016278_1_1539535_1540794 or NZ_CP016278_1_2683407_2682199.
- H+ + NADPH + 3-oxo-cis-vacc-11-enoyl-[acyl-carrier protein] <-> NADP + (R)-3-hydroxy-cis-vacc-11-enoyl-[acyl-carrier protein] in the cytosol. 3-oxoacyl-[acyl-carrier-protein] reductase (n-C18:1) (EC 1.1.1.100), encoded by NZ_CP016278_1_131972_132709.
- (R)-3-hydroxy-cis-vacc-11-enoyl-[acyl-carrier protein] -> H2O + trans-3-cis-11-vacceoyl-[acyl-carrier protein] in the cytosol. 3-hydroxyacyl-[acyl-carrier-protein] dehydratase (n-C18:1) (EC 4.2.1.59, 4.2.1.58, 4.2.1.60, 4.2.1.61), encoded by NZ_CP016278_1_1669303_1668869 or NZ_CP016278_1_2683943_2683434.
- 12 H+ + 8 NADPH + 4 Malonyl-acyl-carrierprotein- + Iso-C6:0 ACP -> 4 H2O + 4 CO2 + 8 NADP + 4 ACP + Iso-C14:0 ACP in the cytosol. b-ketoacyl synthetase (Iso-C14:0) (EC 2.3.1.41), encoded by NZ_CP016278_1_133138_134355 or NZ_CP016278_1_1539535_1540794 or NZ_CP016278_1_2683407_2682199.
- 12 H+ + 8 NADPH + 4 Malonyl-acyl-carrierprotein- + Iso-C7:0 ACP -> 4 H2O + 4 CO2 + 8 NADP + 4 ACP + iso-C15:0 ACP in the cytosol. b-ketoacyl synthetase (Iso-C15:0) (EC 2.3.1.41), encoded by NZ_CP016278_1_133138_134355 or NZ_CP016278_1_1539535_1540794 or NZ_CP016278_1_2683407_2682199.
- 15 H+ + 10 NADPH + 5 Malonyl-acyl-carrierprotein- + Fatty Acid (n-C5:0 ACP) -> 5 H2O + 5 CO2 + 10 NADP + 5 ACP + pentadecanoyl-ACP (n-C15:0ACP) in the cytosol. b-ketoacyl synthetase (C15:0) (EC 2.3.1.41), encoded by NZ_CP016278_1_133138_134355 or NZ_CP016278_1_1539535_1540794 or NZ_CP016278_1_2683407_2682199.
- 15 H+ + 10 NADPH + 5 Malonyl-acyl-carrierprotein- + Iso-C6:0 ACP -> 5 H2O + 5 CO2 + 10 NADP + 5 ACP + Iso-C16:0 ACP in the cytosol. b-ketoacyl synthetase (Iso-C16:0) (EC 2.3.1.41), encoded by NZ_CP016278_1_133138_134355 or NZ_CP016278_1_1539535_1540794 or NZ_CP016278_1_2683407_2682199.
- 18 H+ + 12 NADPH + 6 Malonyl-acyl-carrierprotein- + Fatty Acid (n-C5:0 ACP) -> 6 H2O + 6 CO2 + 12 NADP + 6 ACP + heptadecanoyl-ACP (n-C17:0ACP) in the cytosol. b-ketoacyl synthetase (C17:0) (EC 2.3.1.41), encoded by NZ_CP016278_1_133138_134355 or NZ_CP016278_1_1539535_1540794 or NZ_CP016278_1_2683407_2682199.
- H+ + Malonyl-acyl-carrierprotein- -> CO2 + Acetyl-ACP in the cytosol. MALONYL-ACPDECARBOX-RXN (EC 2.3.1.41), encoded by NZ_CP016278_1_133138_134355 or NZ_CP016278_1_1539535_1540794 or NZ_CP016278_1_2683407_2682199.
- H+ + Malonyl-acyl-carrierprotein- + Acetyl-ACP -> CO2 + Acetoacetyl-ACP + ACP in the cytosol. Acyl-[acyl-carrier-protein]:malonyl-[acyl-carrier-protein] C-acyltransferase (decarboxylating) (EC 2.3.1.180), encoded by NZ_CP016278_1_129987_130961 or NZ_CP016278_1_133138_134355 or NZ_CP016278_1_1539535_1540794 or NZ_CP016278_1_2143657_2142218 or NZ_CP016278_1_2519788_2518397 or NZ_CP016278_1_2683407_2682199 or NZ_CP016278_1_291452_293074 or NZ_CP016278_1_3121059_3119557 or NZ_CP016278_1_3744512_3746128 or NZ_CP016278_1_676449_678056. KEGG R04355; MetaNetX MNXR100912.

Genes: NZ_CP016278_1_1669303_1668869, NZ_CP016278_1_2683943_2683434, NZ_CP016278_1_2143657_2142218, NZ_CP016278_1_2519788_2518397, NZ_CP016278_1_291452_293074, NZ_CP016278_1_3121059_3119557, NZ_CP016278_1_3744512_3746128, NZ_CP016278_1_676449_678056, NZ_CP016278_1_131972_132709, NZ_CP016278_1_129987_130961, NZ_CP016278_1_133138_134355, NZ_CP016278_1_1539535_1540794, NZ_CP016278_1_2683407_2682199

Subsystem: octanoyl-[acyl-carrier protein] biosynthesis (mitochondria, yeast)